Ubiquinone and other terpenoid-quinone biosynthesis in Enterococcus faecium UAA430
Subsystem of AGORA2 Enterococcus faecium UAA430, a genome-scale metabolic model of Enterococcus faecium UAA430, version 2.01. It holds 19 reactions and 2 genes.

1. isochorismate synthase, EC 5.4.99.6
   chorismate <=> Isochorismate  (cytosol)

2. 2 succinyl 6 hydroxy 2 4 cyclohexadiene 1 carboxylate synthase, EC 4.2.99.20, 2.2.1.9
   2-Oxoglutarate + proton + Isochorismate <=> 2-Succinyl-6-hydroxy-2,4-cyclohexadiene-1-carboxylate + Carbon dioxide + Pyruvate  (cytosol)

3. O-succinylbenzoate-CoA synthase, EC 4.2.1.-
   2-Succinyl-6-hydroxy-2,4-cyclohexadiene-1-carboxylate => Water + o-Succinylbenzoate  (cytosol)

4. o-succinylbenzoate-CoA ligase, EC 6.2.1.26
   ATP + Coenzyme A + o-Succinylbenzoate => AMP + Diphosphate + O-Succinylbenzoyl-CoA  (cytosol)

5. 1,4-dihydroxy-2-naphthoyl-CoA synthase
   proton + O-Succinylbenzoyl-CoA => 1,4-Dihydroxy-2-naphthoyl-CoA + Water  (cytosol)

6. 1,4-dihydroxy-2-naphthoyl-CoA hydrolase
   1,4-Dihydroxy-2-naphthoyl-CoA + Water => Coenzyme A + 1,4-Dihydroxy-2-naphthoate + proton  (cytosol)

7. 1,4-dihydroxy-2-naphthoate octaprenyltransferase
   1,4-Dihydroxy-2-naphthoate + all-trans-Octaprenyl diphosphate => 2-Demethylmenaquinone 8 + Carbon dioxide + proton + Diphosphate  (cytosol)
   Genes: 1158638.3.436.peg

8. S-adenosylmethione:2-demthylmenaquinone methyltransferase (menaquinone 8)
   2-Demethylmenaquinone 8 + S-Adenosyl-L-methionine <=> S-Adenosyl-L-homocysteine + proton + Menaquinone 8  (cytosol)

9. S-adenosylmethione,2-demthylmenaquinone methyltransferase (menaquinone 7)
   S-Adenosyl-L-homocysteine + Menaquinol 7 + Nicotinamide adenine dinucleotide phosphate => 2-Demethylmenaquinone 7 + S-Adenosyl-L-methionine + Nicotinamide adenine dinucleotide phosphate - reduced  (cytosol)

10. 1,4-dihydroxy-2-naphthoate polyprenyltransferase, EC 2.5.1.74
   2-Demethylmenaquinone 7 + Carbon dioxide + Nicotinamide adenine dinucleotide - reduced + Diphosphate => 1,4-Dihydroxy-2-naphthoate + all-trans-Heptaprenyl diphosphate + Nicotinamide adenine dinucleotide  (cytosol)

11. 1,4-dihydroxy-2-naphthoate octaprenyltransferase, EC 2.5.1.74
   1,4-Dihydroxy-2-naphthoate + proton + all-trans-Octaprenyl diphosphate => 2-Demethylmenaquinol 8 + Carbon dioxide + Diphosphate  (cytosol)

12. S-adenosylmethione:2-demthylmenaquinole methyltransferase (menaquinone 8), EC 2.1.1.163
   2-Demethylmenaquinol 8 + S-Adenosyl-L-methionine => S-Adenosyl-L-homocysteine + proton + Menaquinol 8  (cytosol)

13. 3-Dimethylubiquinonol 3-methyltransferase, EC 2.1.1.64
   2-Octaprenyl-3-methyl-5-hydroxy-6-methoxy-1,4-benzoquinol + S-Adenosyl-L-methionine => S-Adenosyl-L-homocysteine + proton + Ubiquinol-8  (cytosol)

14. 2-Octaprenyl-6-methoxy-benzoquinol methylase, EC 2.1.1.201
   2-Octaprenyl-6-methoxy-1,4-benzoquinol + S-Adenosyl-L-methionine => 2-Octaprenyl-3-methyl-6-methoxy- 1,4-benzoquinol + S-Adenosyl-L-homocysteine + proton  (cytosol)

15. 2-Octaprenyl-3-methyl-6-methoxy-1,4-benzoquinol hydroxylase (anaerobic), EC 1.14.13.-
   2-Octaprenyl-3-methyl-6-methoxy- 1,4-benzoquinol + 2 ATP + 3 Water + Nicotinamide adenine dinucleotide => 2-Octaprenyl-3-methyl-5-hydroxy-6-methoxy-1,4-benzoquinol + 2 ADP + 3 proton + Nicotinamide adenine dinucleotide - reduced + 2 hydrogenphosphate  (cytosol)

16. naphthoate synthase, EC 4.1.3.36
   O-Succinylbenzoyl-CoA => Coenzyme A + 1,4-Dihydroxy-2-naphthoate  (cytosol)

17. 2-octaprenyl-6-methoxyphenol hydroxylase (anaerobic), EC 1.14.13.-
   2-Octaprenyl-6-methoxyphenol + 2 ATP + 3 Water + Nicotinamide adenine dinucleotide => 2-Octaprenyl-6-methoxy-1,4-benzoquinol + 2 ADP + 3 proton + Nicotinamide adenine dinucleotide - reduced + 2 hydrogenphosphate  (cytosol)

18. Octaprenyl-hydroxybenzoate decarboxylase, EC 4.1.1.-
   3-Octaprenyl-4-hydroxybenzoate + proton => 2-Octaprenylphenol + Carbon dioxide  (cytosol)
   Genes: 1158638.3.391_6.peg

19. 2-Octaprenylphenol hydroxylase (anaerobic)
   2-Octaprenylphenol + 2 ATP + 3 Water + Nicotinamide adenine dinucleotide => 2-Octaprenyl-6-hydroxyphenol + 2 ADP + 3 proton + Nicotinamide adenine dinucleotide - reduced + 2 hydrogenphosphate  (cytosol)